Valine, leucine and isoleucine biosynthesis - Halomonas sp. M1
KEGG pathway hamz00290
Organism: Halomonas sp. M1 (Prokaryotes > Bacteria > other Gammaproteobacteria > Halomonas)
Derived from the reference map by orthology, which does not show that the pathway is active here.
Only part of this genome's gene assignments is listed here.
Class: Metabolism > Amino acid metabolism

Valine/isoleucine biosynthesis, pyruvate => valine / 2-oxobutanoate => isoleucine (module M00019, complete in this genome)
1. Pyruvate => (S)-2-Acetolactate. (S)-2-Acetolactate + CO2 <=> 2 Pyruvate (R00226, EC 2.2.1.6). Catalysed by acetolactate synthase I/III small subunit: ilvN (P8S55_13270).
2. (S)-2-Acetolactate <=> 3-Hydroxy-3-methyl-2-oxobutanoic acid (R05071, EC 1.1.1.86). Catalysed by ketol-acid reductoisomerase: ilvC (P8S55_13280).
3. 3-Hydroxy-3-methyl-2-oxobutanoic acid <=> (R)-2,3-Dihydroxy-3-methylbutanoate. (R)-2,3-Dihydroxy-3-methylbutanoate + NADP+ <=> 3-Hydroxy-3-methyl-2-oxobutanoic acid + NADPH + H+ (R04440, EC 1.1.1.86). Catalysed by ketol-acid reductoisomerase: ilvC.
Alternative to steps 2-3: (S)-2-Acetolactate => (R)-2,3-Dihydroxy-3-methylbutanoate. (R)-2,3-Dihydroxy-3-methylbutanoate + NADP+ <=> (S)-2-Acetolactate + NADPH + H+ (R04439, EC 1.1.1.86). Catalysed by ketol-acid reductoisomerase: ilvC.
4. (R)-2,3-Dihydroxy-3-methylbutanoate => 3-Methyl-2-oxobutanoic acid. (R)-2,3-Dihydroxy-3-methylbutanoate <=> 3-Methyl-2-oxobutanoic acid + H2O (R04441, EC 4.2.1.9). Catalysed by dihydroxy-acid dehydratase: ilvD (P8S55_16120), ilvD (P8S55_16745).
5. 3-Methyl-2-oxobutanoic acid => L-Valine. L-Valine + 2-Oxoglutarate <=> 3-Methyl-2-oxobutanoic acid + L-Glutamate (R01214, EC 2.6.1.42). Catalysed by branched-chain amino acid aminotransferase: P8S55_14210.
6. New starting compound: 2-Oxobutanoate => (S)-2-Aceto-2-hydroxybutanoate. Pyruvate + 2-Oxobutanoate <=> (S)-2-Aceto-2-hydroxybutanoate + CO2 (R08648, EC 2.2.1.6). Catalysed by acetolactate synthase I/III small subunit: ilvN.
7. (S)-2-Aceto-2-hydroxybutanoate <=> (R)-3-Hydroxy-3-methyl-2-oxopentanoate (R05069, EC 1.1.1.86). Catalysed by ketol-acid reductoisomerase: ilvC.
8. (R)-3-Hydroxy-3-methyl-2-oxopentanoate <=> (R)-2,3-Dihydroxy-3-methylpentanoate. (R)-2,3-Dihydroxy-3-methylpentanoate + NADP+ <=> (R)-3-Hydroxy-3-methyl-2-oxopentanoate + NADPH + H+ (R05068, EC 1.1.1.86). Catalysed by ketol-acid reductoisomerase: ilvC.
9. (R)-2,3-Dihydroxy-3-methylpentanoate => (S)-3-Methyl-2-oxopentanoic acid. (R)-2,3-Dihydroxy-3-methylpentanoate <=> (S)-3-Methyl-2-oxopentanoic acid + H2O (R05070, EC 4.2.1.9). Catalysed by dihydroxy-acid dehydratase: ilvD.
10. (S)-3-Methyl-2-oxopentanoic acid => L-Isoleucine. L-Isoleucine + 2-Oxoglutarate <=> (S)-3-Methyl-2-oxopentanoic acid + L-Glutamate (R02199, EC 2.6.1.42). Catalysed by branched-chain amino acid aminotransferase: P8S55_14210.

Leucine biosynthesis, 2-oxoisovalerate => 2-oxoisocaproate (module M00432, complete in this genome)
1. 3-Methyl-2-oxobutanoic acid + Acetyl-CoA => alpha-Isopropylmalate. alpha-Isopropylmalate + CoA <=> Acetyl-CoA + 3-Methyl-2-oxobutanoic acid + H2O (R01213, EC 2.3.3.13). Catalysed by 2-isopropylmalate synthase: leuA (P8S55_04425), P8S55_15380.
2. alpha-Isopropylmalate <=> (2R,3S)-3-Isopropylmalate. alpha-Isopropylmalate <=> 2-Isopropylmaleate + H2O (R03968, EC 4.2.1.33). Catalysed by 3-isopropylmalate/(R)-2-methylmalate dehydratase large subunit: leuC (P8S55_00965), leuC (P8S55_14300); 3-isopropylmalate/(R)-2-methylmalate dehydratase small subunit: leuD (P8S55_00970), leuD (P8S55_14305). Then: (2R,3S)-3-Isopropylmalate <=> 2-Isopropylmaleate + H2O (R04001, EC 4.2.1.33). Catalysed by 3-isopropylmalate/(R)-2-methylmalate dehydratase large subunit: leuC; 3-isopropylmalate/(R)-2-methylmalate dehydratase small subunit: leuD.
3. (2R,3S)-3-Isopropylmalate => 4-Methyl-2-oxopentanoate. (2R,3S)-3-Isopropylmalate + NAD+ <=> (2S)-2-Isopropyl-3-oxosuccinate + NADH + H+ (R04426, EC 1.1.1.85). Catalysed by 3-isopropylmalate dehydrogenase: leuB (P8S55_00975). Then: 4-Methyl-2-oxopentanoate + CO2 <=> (2S)-2-Isopropyl-3-oxosuccinate (R01652). Non-enzymatic.

Isoleucine biosynthesis, pyruvate => 2-oxobutanoate (module M00535, partly present)
1. Pyruvate => (R)-2-Methylmalate. Reaction R07399.
2. (R)-2-Methylmalate => 2-Methylmaleate. (R)-2-Methylmalate <=> 2-Methylmaleate + H2O (R03896, EC 4.2.1.35). Catalysed by 3-isopropylmalate/(R)-2-methylmalate dehydratase large subunit: leuC; 3-isopropylmalate/(R)-2-methylmalate dehydratase small subunit: leuD.
3. 2-Methylmaleate => D-erythro-3-Methylmalate. 2-Methylmaleate + H2O <=> D-erythro-3-Methylmalate (R03898, EC 4.2.1.35). Catalysed by 3-isopropylmalate/(R)-2-methylmalate dehydratase large subunit: leuC; 3-isopropylmalate/(R)-2-methylmalate dehydratase small subunit: leuD.
4. D-erythro-3-Methylmalate => 2-Oxobutanoate. 2-Oxobutanoate + CO2 + NADH + H+ <=> D-erythro-3-Methylmalate + NAD+ (R00994, EC 1.1.1.85). Catalysed by 3-isopropylmalate dehydrogenase: leuB.

Further reactions
L-Threonine => 2-Oxobutanoate. L-Threonine <=> 2-Oxobutanoate + Ammonia (R00996, EC 4.3.1.19). Catalysed by threonine dehydratase: ilvA (P8S55_11450).
L-Leucine <=> 4-Methyl-2-oxopentanoate. L-Leucine + 2-Oxoglutarate <=> 4-Methyl-2-oxopentanoate + L-Glutamate (R01090, EC 2.6.1.42). Catalysed by branched-chain amino acid aminotransferase: P8S55_14210.

Modules complete in this genome
Valine/isoleucine biosynthesis, pyruvate => valine / 2-oxobutanoate => isoleucine (M00019)
Isoleucine biosynthesis, threonine => 2-oxobutanoate => isoleucine (M00570)
Leucine biosynthesis, 2-oxoisovalerate => 2-oxoisocaproate (M00432)
